One subsystem of blankName (saracardoso/Metabolic_Models), a genome-scale metabolic model of Homo sapiens: 84 reactions and 69 genes.

1. MAR07274, EC 2.4.1.258
   dolichyl-phosphate-D-mannose + G00006 → dolichyl-phosphate + G10595 + H+  (endoplasmic reticulum)
   Genes: ALG3

2. MAR07261, EC 2.4.1.256
   dolichyl-phosphate + H2O → dolichol + Pi  (endoplasmic reticulum)
   Genes: ALG10 Closed in the default model.

3. Dolichol Diffusion, Human (Uterus), EC 3.6.1.43
   dolichol [endoplasmic reticulum] → dolichol [cytosol] Closed in the default model.

4. MAR07263, EC 2.7.1.108
   CTP + dolichol → CDP + dolichyl-phosphate + H+  (cytosol)
   Genes: DOLK Closed in the default model.

5. MAR07264, EC 2.7.8.15
   dolichyl-phosphate + UDP-N-acetylglucosamine → N-acetyl-D-glucosaminyldiphosphodolichol + UMP  (cytosol)
   Genes: DPAGT1

6. MAR07265, EC 2.4.1.141
   N-acetyl-D-glucosaminyldiphosphodolichol + UDP-N-acetylglucosamine → H+ + N,N-chitobiosyldiphosphodolichol + UDP  (cytosol)
   Genes: ALG13 or ALG14

7. MAR07266, EC 2.4.1.142
   GDP-mannose + N,N-chitobiosyldiphosphodolichol → beta-D-mannosyldiacetylchitobiosyldiphosphodolichol + GDP + H+  (cytosol)
   Genes: ALG1

8. MAR07267, EC 2.4.1.132
   beta-D-mannosyldiacetylchitobiosyldiphosphodolichol + GDP-mannose → alpha-D-mannosyl-beta-D-mannosyl-diacetylchitobiosyldiphosphodolichol + GDP + H+  (cytosol)
   Genes: ALG2

9. MAR07268, EC 2.4.1.257
   alpha-D-mannosyl-beta-D-mannosyl-diacetylchitobiosyldiphosphodolichol + GDP-mannose → G00005 + GDP + H+  (cytosol)
   Genes: ALG2

10. MAR07269, EC 2.4.1.131
   G00005 + GDP-mannose → G10526 + GDP + H+  (cytosol)
   Genes: ALG11

11. MAR07270, EC 2.4.1.131
   G10526 + GDP-mannose → G00006 + GDP + H+  (cytosol)
   Genes: ALG11

12. MAR07271, EC 2.4.1.83
   dolichyl-phosphate + GDP-mannose → dolichyl-phosphate-D-mannose + GDP  (cytosol)
   Genes: (DPM1 and DPM2 and DPM3) or ALG12

13. UDPglucose:Dolichyl-Phosphate Beta-D-Glucosyltransferase (Liver), EC 2.4.1.117
   dolichyl-phosphate + UDP-glucose → UDP + dolichyl-D-glucosyl-phosphate  (cytosol)
   Genes: ALG5
   Evidence: PMID 8280060

14. Dolichyl Beta-D-Glucosyl Phosphate Flippase (Liver)
   dolichyl-D-glucosyl-phosphate [cytosol] → dolichyl-D-glucosyl-phosphate [endoplasmic reticulum]
   Evidence: PMID 12137737

15. MAR07279, EC 2.4.1.267
   dolichyl-D-glucosyl-phosphate + G00007 → dolichyl-phosphate + G10598 + H+  (endoplasmic reticulum)
   Genes: ALG6

16. MAR07278, EC 2.4.1.117
   dolichyl-phosphate + UDP-glucose → dolichyl-D-glucosyl-phosphate + UDP  (endoplasmic reticulum)
   Genes: ALG5 Closed in the default model.

17. MAR07280, EC 2.4.1.265
   dolichyl-D-glucosyl-phosphate + G10598 → dolichyl-phosphate + G10599 + H+  (endoplasmic reticulum)
   Genes: ALG8

18. MAR07281, EC 2.4.1.256
   dolichyl-D-glucosyl-phosphate + G10599 → (Glc)3 (GlcNAc)2 (Man)9 (PP-Dol)1 + dolichyl-phosphate + H+  (endoplasmic reticulum)
   Genes: ALG10 or ALG10B or ALG8

19. MAR07285, EC 2.4.99.18
   (Glc)3 (GlcNAc)2 (Man)9 (PP-Dol)1 + [protein]-L-asparagine → (alpha-D-Glucosyl)3-(alpha-D-mannosyl)8-beta-D-mannosyl-diacetylchitobiosyl-L-asparagine (protein) + dolichyl-diphosphate + H+  (endoplasmic reticulum)
   Genes: (RPN2 and DAD1 and STT3A and RPN1 and DDOST) or (TUSC3 and RPN2 and DAD1 and STT3B and RPN1 and DDOST)

20. MAR07286, EC 3.2.1.106
   (alpha-D-Glucosyl)3-(alpha-D-mannosyl)8-beta-D-mannosyl-diacetylchitobiosyl-L-asparagine (protein) + H2O → (alpha-D-Glucosyl)2-(alpha-D-mannosyl)8-beta-D-mannosyl-diacetylchitobiosyl-L-asparagine (protein) + glucose  (endoplasmic reticulum)
   Genes: MOGS

21. MAR07287, EC 3.2.1.84
   (alpha-D-Glucosyl)2-(alpha-D-mannosyl)8-beta-D-mannosyl-diacetylchitobiosyl-L-asparagine (protein) + H2O → (alpha-D-Glucosyl)-(alpha-D-mannosyl)8-beta-D-mannosyl-diacetylchitobiosyl-L-asparagine (protein) + glucose  (endoplasmic reticulum)
   Genes: GANAB

22. MAR07288
   (alpha-D-Glucosyl)-(alpha-D-mannosyl)8-beta-D-mannosyl-diacetylchitobiosyl-L-asparagine (protein) + H2O → glucosyl-(alpha-D-mannosyl)7-beta-D-mannosyl-diacetylchitobiosyl-L-asparagine, isoform C (protein) + mannose  (endoplasmic reticulum)

23. MAR07291, EC 3.2.1.113
   glucosyl-(alpha-D-mannosyl)7-beta-D-mannosyl-diacetylchitobiosyl-L-asparagine, isoform C (protein) + H2O → glucosyl-(alpha-D-mannosyl)6-beta-D-mannosyl-diacetylchitobiosyl-L-asparagine (protein) + mannose  (endoplasmic reticulum)
   Genes: MAN1A1 or MAN1C1 or MAN1B1 or MAN1A2

24. MAR07289, EC 3.2.1.113
   (alpha-D-Glucosyl)-(alpha-D-mannosyl)8-beta-D-mannosyl-diacetylchitobiosyl-L-asparagine (protein) + H2O → glucosyl-(alpha-D-mannosyl)7-beta-D-mannosyl-diacetylchitobiosyl-L-asparagine, isoform B (protein) + mannose  (endoplasmic reticulum)
   Genes: MAN1A1 or MAN1C1 or MAN1B1 or MAN1A2 Closed in the default model.

25. MAR07292
   glucosyl-(alpha-D-mannosyl)7-beta-D-mannosyl-diacetylchitobiosyl-L-asparagine, isoform B (protein) + H2O → glucosyl-(alpha-D-mannosyl)6-beta-D-mannosyl-diacetylchitobiosyl-L-asparagine (protein) + mannose  (endoplasmic reticulum) Closed in the default model.

26. MAR07290
   (alpha-D-Glucosyl)-(alpha-D-mannosyl)8-beta-D-mannosyl-diacetylchitobiosyl-L-asparagine (protein) + H2O → (alpha-D-mannosyl)8-beta-D-mannosyl-diacetylchitobiosyl-L-asparagine (protein) + glucose  (endoplasmic reticulum) Closed in the default model.

27. MAR07293, EC 3.2.1.113
   (alpha-D-mannosyl)8-beta-D-mannosyl-diacetylchitobiosyl-L-asparagine (protein) + H2O → (alpha-D-mannosyl)7-beta-D-mannosyl-diacetylchitobiosyl-L-asparagine, isoform B (protein) + mannose  (endoplasmic reticulum)
   Genes: MAN1A1 or MAN1C1 or MAN1B1 or MAN1A2 Closed in the default model.

28. MAR08691
   dolichyl-diphosphate + H2O → dolichyl-phosphate + H+ + Pi  (endoplasmic reticulum)
   Genes: DOLPP1

29. MAR08692
   dolichyl-D-glucosyl-phosphate + H2O → dolichyl-phosphate + glucose + H+  (endoplasmic reticulum) Closed in the default model.

30. MAR07275, EC 2.4.1.259
   dolichyl-phosphate-D-mannose + G10595 → dolichyl-phosphate + G10596 + H+  (endoplasmic reticulum)
   Genes: (DPM1 and DPM2 and DPM3) or ALG9

31. MAR07276, EC 2.4.1.260
   dolichyl-phosphate-D-mannose + G10596 → dolichyl-phosphate + G10597 + H+  (endoplasmic reticulum)
   Genes: ALG12 or ALG3

32. MAR07277, EC 2.4.1.261
   dolichyl-phosphate-D-mannose + G10597 → dolichyl-phosphate + G00007 + H+  (endoplasmic reticulum)
   Genes: ALG9

33. MAR07301
   (alpha-D-Glucosyl)3-(alpha-D-mannosyl)8-beta-D-mannosyl-diacetylchitobiosyl-L-asparagine (protein) + 4 H2O → (alpha-D-mannosyl)7-beta-D-mannosyl-diacetylchitobiosyl-L-asparagine, isoform A (protein) + 3 glucose + mannose  (Golgi apparatus) Closed in the default model.

34. MAR07310, EC 3.2.1.113
   (alpha-D-mannosyl)7-beta-D-mannosyl-diacetylchitobiosyl-L-asparagine, isoform A (protein) + H2O → (alpha-D-mannosyl)6-beta-D-mannosyl-diacetylchitobiosyl-L-asparagine (protein) (A) + mannose  (Golgi apparatus)
   Genes: MAN1A1 or MAN1C1 or MAN1B1 or MAN1A2 Closed in the default model.

35. MAR07315, EC 3.2.1.113
   (alpha-D-mannosyl)6-beta-D-mannosyl-diacetylchitobiosyl-L-asparagine (protein) (A) + H2O → (alpha-D-mannosyl)5-beta-D-mannosyl-diacetylchitobiosyl-L-asparagine (protein) (C) + mannose  (Golgi apparatus)
   Genes: MAN1A1 or MAN1C1 or MAN1B1 or MAN1A2 Closed in the default model.

36. MAR07320, EC 3.2.1.113
   (alpha-D-mannosyl)5-beta-D-mannosyl-diacetylchitobiosyl-L-asparagine (protein) (C) + H2O → (alpha-D-mannosyl)4-beta-D-mannosyl-diacetylchitobiosyl-L-asparagine (protein) + mannose  (Golgi apparatus)
   Genes: MAN1A1 or MAN1C1 or MAN1B1 or MAN1A2 Closed in the default model.

37. MAR07323, EC 2.4.1.101
   (alpha-D-mannosyl)4-beta-D-mannosyl-diacetylchitobiosyl-L-asparagine (protein) + UDP-N-acetylglucosamine → H+ + nm4masn + UDP  (Golgi apparatus)
   Genes: MGAT1

38. MAR07324, EC 3.2.1.114
   2 H2O + nm4masn → 2 mannose + nm2masn  (Golgi apparatus)
   Genes: MAN2A1 or MAN2A2

39. MAR07325, EC 2.4.1.143
   nm2masn + UDP-N-acetylglucosamine → H+ + n2m2masn + UDP  (Golgi apparatus)
   Genes: MGAT2

40. MAR07326, EC 2.4.1.144
   n2m2masn + UDP-N-acetylglucosamine → H+ + n2m2nmasn + UDP  (Golgi apparatus)
   Genes: MGAT3

41. MAR07327, EC 2.4.1.145
   n2m2masn + UDP-N-acetylglucosamine → G00020 + H+ + UDP  (Golgi apparatus)
   Genes: MGAT4A or MGAT4B or MGAT4C Closed in the default model.

42. MAR07328, EC 2.4.1.155
   G00020 + UDP-N-acetylglucosamine → G00021 + H+ + UDP  (Golgi apparatus)
   Genes: MGAT5 Closed in the default model.

43. MAR07329, EC 2.4.1.201
   G00021 + UDP-N-acetylglucosamine → G00022 + H+ + UDP  (Golgi apparatus)
   Genes: MGAT4C
   Evidence: PMID 10570912 Closed in the default model.

44. MAR07332, EC 2.4.1.68
   GDP-L-fucose + n2m2masn → fn2m2masn + GDP + H+  (Golgi apparatus)
   Genes: FUT8 Closed in the default model.

45. MAR07333, EC 2.4.1.38
   fn2m2masn + 2 UDP-galactose → 2 H+ + l2fn2m2masn + 2 UDP  (Golgi apparatus)
   Genes: B4GALT1 or B4GALT2 or B4GALT5 or B4GALT3 Closed in the default model.

46. MAR07334, EC 2.4.99.1
   2 CMP-N-acetylneuraminate + l2fn2m2masn → 2 CMP + 2 H+ + PA6  (Golgi apparatus)
   Genes: ST6GAL1 or ST6GAL2 Closed in the default model.

47. MAR08693, EC 2.4.1.145
   n2m2masn + UDP-N-acetylglucosamine → H+ + n3m2masn + UDP  (Golgi apparatus)
   Genes: MGAT4A or MGAT4B or MGAT4C Closed in the default model.

48. MAR08694, EC 2.4.1.155
   n3m2masn + UDP-N-acetylglucosamine → H+ + n4m2masn + UDP  (Golgi apparatus)
   Genes: MGAT5 Closed in the default model.

49. MAR08695
   n4m2masn + UDP-N-acetylglucosamine → H+ + n5m2masn + UDP  (Golgi apparatus) Closed in the default model.

50. MAR07313, EC 3.2.1.113
   (alpha-D-mannosyl)7-beta-D-mannosyl-diacetylchitobiosyl-L-asparagine, isoform A (protein) + H2O → (alpha-D-mannosyl)6-beta-D-mannosyl-diacetylchitobiosyl-L-asparagine (protein) (C) + mannose  (Golgi apparatus)
   Genes: MAN1A1 or MAN1C1 or MAN1B1 or MAN1A2 Closed in the default model.

51. MAR07319, EC 3.2.1.113
   (alpha-D-mannosyl)6-beta-D-mannosyl-diacetylchitobiosyl-L-asparagine (protein) (C) + H2O → (alpha-D-mannosyl)5-beta-D-mannosyl-diacetylchitobiosyl-L-asparagine (protein) (C) + mannose  (Golgi apparatus)
   Genes: MAN1A1 or MAN1C1 or MAN1B1 or MAN1A2 Closed in the default model.

52. MAR07302
   (alpha-D-Glucosyl)2-(alpha-D-mannosyl)8-beta-D-mannosyl-diacetylchitobiosyl-L-asparagine (protein) + 3 H2O → (alpha-D-mannosyl)7-beta-D-mannosyl-diacetylchitobiosyl-L-asparagine, isoform A (protein) + 2 glucose + mannose  (Golgi apparatus) Closed in the default model.

53. MAR07303
   (alpha-D-Glucosyl)-(alpha-D-mannosyl)8-beta-D-mannosyl-diacetylchitobiosyl-L-asparagine (protein) + 2 H2O → (alpha-D-mannosyl)7-beta-D-mannosyl-diacetylchitobiosyl-L-asparagine, isoform A (protein) + glucose + mannose  (Golgi apparatus) Closed in the default model.

54. MAR07304
   glucosyl-(alpha-D-mannosyl)7-beta-D-mannosyl-diacetylchitobiosyl-L-asparagine, isoform C (protein) + 2 H2O → (alpha-D-mannosyl)6-beta-D-mannosyl-diacetylchitobiosyl-L-asparagine (protein) (C) + glucose + mannose  (Golgi apparatus) Closed in the default model.

55. MAR07305
   glucosyl-(alpha-D-mannosyl)7-beta-D-mannosyl-diacetylchitobiosyl-L-asparagine, isoform B (protein) + 2 H2O → (alpha-D-mannosyl)6-beta-D-mannosyl-diacetylchitobiosyl-L-asparagine (protein) (B2) + glucose + mannose  (Golgi apparatus) Closed in the default model.

56. MAR07317, EC 3.2.1.113
   (alpha-D-mannosyl)6-beta-D-mannosyl-diacetylchitobiosyl-L-asparagine (protein) (B2) + H2O → (alpha-D-mannosyl)5-beta-D-mannosyl-diacetylchitobiosyl-L-asparagine (protein) (B1) + mannose  (Golgi apparatus)
   Genes: MAN1A1 or MAN1C1 or MAN1B1 or MAN1A2 Closed in the default model.

57. MAR07321, EC 3.2.1.113
   (alpha-D-mannosyl)5-beta-D-mannosyl-diacetylchitobiosyl-L-asparagine (protein) (B1) + H2O → (alpha-D-mannosyl)4-beta-D-mannosyl-diacetylchitobiosyl-L-asparagine (protein) + mannose  (Golgi apparatus)
   Genes: MAN1A1 or MAN1C1 or MAN1B1 or MAN1A2

58. MAR07318, EC 3.2.1.113
   (alpha-D-mannosyl)6-beta-D-mannosyl-diacetylchitobiosyl-L-asparagine (protein) (B2) + H2O → (alpha-D-mannosyl)5-beta-D-mannosyl-diacetylchitobiosyl-L-asparagine (protein) (B2) + mannose  (Golgi apparatus)
   Genes: MAN1A1 or MAN1C1 or MAN1B1 or MAN1A2 Closed in the default model.

59. MAR07322, EC 3.2.1.113
   (alpha-D-mannosyl)5-beta-D-mannosyl-diacetylchitobiosyl-L-asparagine (protein) (B2) + H2O → (alpha-D-mannosyl)4-beta-D-mannosyl-diacetylchitobiosyl-L-asparagine (protein) + mannose  (Golgi apparatus)
   Genes: MAN1A1 or MAN1C1 or MAN1B1 or MAN1A2 Closed in the default model.

60. MAR07306
   glucosyl-(alpha-D-mannosyl)6-beta-D-mannosyl-diacetylchitobiosyl-L-asparagine (protein) + 2 H2O → (alpha-D-mannosyl)5-beta-D-mannosyl-diacetylchitobiosyl-L-asparagine (protein) (B1) + glucose + mannose  (Golgi apparatus)

61. MAR07308, EC 3.2.1.113
   (alpha-D-mannosyl)8-beta-D-mannosyl-diacetylchitobiosyl-L-asparagine (protein) + H2O → (alpha-D-mannosyl)7-beta-D-mannosyl-diacetylchitobiosyl-L-asparagine, isoform A (protein) + mannose  (Golgi apparatus)
   Genes: MAN1A1 or MAN1C1 or MAN1B1 or MAN1A2 Closed in the default model.

62. MAR07309, EC 3.2.1.113
   (alpha-D-mannosyl)8-beta-D-mannosyl-diacetylchitobiosyl-L-asparagine (protein) + H2O → (alpha-D-mannosyl)7-beta-D-mannosyl-diacetylchitobiosyl-L-asparagine, isoform C (protein) + mannose  (Golgi apparatus)
   Genes: MAN1A1 or MAN1C1 or MAN1B1 or MAN1A2 Closed in the default model.

63. MAR07314, EC 3.2.1.113
   (alpha-D-mannosyl)7-beta-D-mannosyl-diacetylchitobiosyl-L-asparagine, isoform C (protein) + H2O → (alpha-D-mannosyl)6-beta-D-mannosyl-diacetylchitobiosyl-L-asparagine (protein) (C) + mannose  (Golgi apparatus)
   Genes: MAN1A1 or MAN1C1 or MAN1B1 or MAN1A2 Closed in the default model.

64. MAR07311, EC 3.2.1.113
   (alpha-D-mannosyl)7-beta-D-mannosyl-diacetylchitobiosyl-L-asparagine, isoform B (protein) + H2O → (alpha-D-mannosyl)6-beta-D-mannosyl-diacetylchitobiosyl-L-asparagine (protein) (B1) + mannose  (Golgi apparatus)
   Genes: MAN1A1 or MAN1C1 or MAN1B1 or MAN1A2 Closed in the default model.

65. MAR07316, EC 3.2.1.113
   (alpha-D-mannosyl)6-beta-D-mannosyl-diacetylchitobiosyl-L-asparagine (protein) (B1) + H2O → (alpha-D-mannosyl)5-beta-D-mannosyl-diacetylchitobiosyl-L-asparagine (protein) (B1) + mannose  (Golgi apparatus)
   Genes: MAN1A1 or MAN1C1 or MAN1B1 or MAN1A2 Closed in the default model.

66. MAR07312, EC 3.2.1.113
   (alpha-D-mannosyl)7-beta-D-mannosyl-diacetylchitobiosyl-L-asparagine, isoform B (protein) + H2O → (alpha-D-mannosyl)6-beta-D-mannosyl-diacetylchitobiosyl-L-asparagine (protein) (B2) + mannose  (Golgi apparatus)
   Genes: MAN1A1 or MAN1C1 or MAN1B1 or MAN1A2 Closed in the default model.

67. MAR07580, EC 3.2.1.51
   H2O + PA6 → 6-deoxy-L-galactose + de-Fuc form of PA6  (extracellular)
   Genes: FUCA2 or FUCA1 Closed in the default model.

68. MAR07582, EC 3.2.1.51
   H2O + PA6 → 6-deoxy-L-galactose + de-Fuc form of PA6  (lysosome)
   Genes: FUCA2 or FUCA1 Closed in the default model.

69. MAR07574, EC 3.5.1.26
   de-Fuc form of PA6 + H2O → [protein]-L-asparagine + de-Fuc form of PA6 (wo peptide linkage)  (lysosome)
   Genes: AGA

70. MAR07575, EC 3.2.1.96
   de-Fuc form of PA6 (wo peptide linkage) + H2O → de-Fuc, GlcNAc removed PA6 (wo peptide linkage) + N-acetylglucosamine  (lysosome)
   Genes: ENGASE

71. MAR07576, EC 3.4.16.5, 3.2.1.18, 3.2.1.23
   de-Fuc, GlcNAc removed PA6 (wo peptide linkage) + 2 H2O → l2n2m2mn + 2 N-acetylneuraminate  (lysosome)
   Genes: CTSA or NEU2 or NEU3 or GLB1 or NEU4 or NEU1

72. MAR07577, EC 3.1.6.4, 3.2.1.18, 3.2.1.23, 3.4.16.5
   2 H2O + l2n2m2mn → 2 galactose + n2m2mn  (lysosome)
   Genes: CTSA and GALNS and GLB1 and NEU1

73. MAR07578, EC 3.2.1.52
   2 H2O + n2m2mn → (alpha-D-mannosyl)2-beta-D-mannosyl-N-acetylglucosamine + 2 N-acetylglucosamine  (lysosome)
   Genes: HEXB or HEXD or HEXA

74. MAR07428, EC 3.2.1.24
   (alpha-D-mannosyl)2-beta-D-mannosyl-N-acetylglucosamine + 2 H2O → beta-1,4-mannose-N-acetylglucosamine + 2 mannose  (lysosome)
   Genes: MAN2B2 or MAN2B1 or MAN2C1

75. MAR07429, EC 3.2.1.25
   beta-1,4-mannose-N-acetylglucosamine + H2O → mannose + N-acetylglucosamine  (lysosome)
   Genes: MANBA

76. MAR07585, EC 3.5.1.26
   H2O + n2m2nmasn → [protein]-L-asparagine + n2m2nm  (lysosome)
   Genes: AGA

77. MAR07586
   H2O + n2m2nm → n2m2nmn + N-acetylglucosamine  (lysosome)
   Genes: ENGASE

78. MAR07587, EC 3.2.1.52
   3 H2O + n2m2nmn → (alpha-D-mannosyl)2-beta-D-mannosyl-N-acetylglucosamine + 3 N-acetylglucosamine  (lysosome)
   Genes: HEXB or HEXD or HEXA

79. MAR01532, EC 2.5.1.10
   PPi + trans,trans,cis-geranyl-geranyl-pp ⇌ dimethylallyl-PP + farnesyl-PP  (cytosol)
   Genes: GGPS1 or FDPS
   Evidence: PMID 9741684, 9054372

80. Farnesyltranstransferase (Trans, Trans, Cis-Geranylgeranyl Diphosphate-Generating), EC 6.3.2.17
   farnesyl-PP + isopentenyl-pPP → PPi + trans,trans,cis-geranyl-geranyl-pp  (cytosol)

81. MAR07254, EC 2.5.1.87
   16 isopentenyl-pPP + trans,trans,cis-geranyl-geranyl-pp → dehydrodolichol-diphosphate + 16 PPi  (cytosol)
   Genes: DHDDS Closed in the default model.

82. MAR07258
   dehydrodolichol-diphosphate + H2O → dehydrodolichol-phosphate + H+ + Pi  (cytosol) Closed in the default model.

83. MAR07259
   dehydrodolichol-phosphate + H2O → dehydrodolichol + Pi  (cytosol) Closed in the default model.

84. MAR07260
   dehydrodolichol + H+ + NADPH → dolichol + NADP+  (cytosol) Closed in the default model.

Genes: GGPS1, FDPS, DHDDS, ALG10, DOLK, DPAGT1, ALG13, ALG14, ALG1, ALG2, ALG11, DPM1, DPM2, DPM3, ALG12, ALG3, ALG9, ALG5, ALG6, ALG8, ALG10B, RPN2, DAD1, STT3A, RPN1, DDOST, TUSC3, STT3B, MOGS, GANAB, MAN1A1, MAN1C1, MAN1B1, MAN1A2, MGAT1, MAN2A1, MAN2A2, MGAT2, MGAT3, MGAT4A, MGAT4B, MGAT4C, MGAT5, FUT8, B4GALT1, B4GALT2, B4GALT5, B4GALT3, ST6GAL1, ST6GAL2, MAN2B2, MAN2B1, MAN2C1, MANBA, AGA, ENGASE, CTSA, NEU2, NEU3, GLB1, NEU4, NEU1, GALNS, HEXB, HEXD, HEXA, FUCA2, FUCA1, DOLPP1

Subsystem: N-glycan metabolism